Ubiquinone and other terpenoid-quinone biosynthesis in Staphylococcus aureus
Subsystem of 72759.16 (emmamglass/PATHGENN), a genome-scale metabolic model of Staphylococcus aureus. It holds 22 reactions and 20 genes.
The model file names no subsystems; reactions are grouped by the subsystem or pathway that their identifiers have in BiGG, VMH, KEGG or MetaCyc, so a group may be only a fragment of its pathway.
Identifiers like tphg:FUT81_09625 are KEGG genes, often of other species, which seem to stand in for this genome's matching genes.

1. Tyrosine Transaminase, EC 2.6.1.1, 2.6.1.5, 2.6.1.57
   L-Tyrosine + 2-Oxoglutarate <-> p-hydroxyphenylpyruvate + L-Glutamate  (cytosol)
   Genes: tphg:FUT81_09625 or sau:SA2469 or mdv:C5Q96_00430 or sau:SA0679

2. R08774, EC 2.1.1.201
   2-Polyprenyl-6-methoxy-1,4-benzoquinone + S-Adenosyl-L-methionine <-> 2-Polyprenyl-3-methyl-6-methoxy-1,4-benzoquinone + S-Adenosyl-homocysteine + H+  (cytosol)
   Genes: sau:SA1303

3. S-Adenosyl-L-Methione:Demethylmenaquinone Methyltransferase, EC 2.1.1.163
   2dmmq7 + S-Adenosyl-L-methionine <-> S-Adenosyl-homocysteine + H+ + mql7  (cytosol)
   Genes: sau:SA1303

4. S-adenosyl-L-methione:demethylmenaquinol methyltransferase, EC 2.1.1.163
   Demethylmenaquinol + S-Adenosyl-L-methionine <-> S-Adenosyl-homocysteine + H+ + Menaquinol  (cytosol)
   Genes: sau:SA1303

5. R05614, EC 2.1.1.64
   2-Octaprenyl-3-methyl-5-hydroxy-6-methoxy-1,4-benzoquinone + S-Adenosyl-L-methionine <-> Ubiquinone-8 + S-Adenosyl-homocysteine + 3 H+  (cytosol)
   Genes: span:AWL63_07680

6. S-Adenosyl-L-Methionine:3-(All-Trans-Octaprenyl)Benzene-1,2-Diol 2-O-Methyltransferase, EC 2.1.1.222
   2-Octaprenyl-6-hydroxyphenol + S-Adenosyl-L-methionine <-> 2-Octaprenyl-6-methoxyphenol + S-Adenosyl-homocysteine + H+  (cytosol)
   Genes: span:AWL63_07680

7. S-Adenosyl-L-Methionine:3-Polyprenylcatechol 1-O-Methyltransferase;, EC 2.1.1.-, 2.1.1.222
   3-Polyprenylcatechol + S-Adenosyl-L-methionine <-> 2-Polyprenyl-6-methoxyphenol + S-Adenosyl-homocysteine + H+  (cytosol)
   Genes: span:AWL63_07680

8. R08781, EC 2.1.1.114, 2.1.1.64
   2-Polyprenyl-3-methyl-5-hydroxy-6-methoxy-1,4-benzoquinone + S-Adenosyl-L-methionine <-> Q + S-Adenosyl-homocysteine  (cytosol)
   Genes: span:AWL63_07680

9. Nadh:Menaquinone Oxidoreductase, EC 1.6.5.2
   mql7 + NADH + H+ <-> Menaquinol + NAD  (cytosol)
   Genes: mii:BTJ40_11310 or swa:A284_10550 or bmyo:BG05_2706 or pdh:B9T62_06150

10. rxn03397_c, EC 2.1.1.201
   2-Octaprenyl-6-methoxy-1,4-benzoquinone + S-Adenosyl-L-methionine -> 2-Octaprenyl-3-methyl-6-methoxy-1,4-benzoquinone + S-Adenosyl-homocysteine + H+  (cytosol)
   Genes: sau:SA1303

11. Menf, EC 5.4.4.2, 5.4.99.6
   Chorismate <-> Isochorismate  (cytosol)
   Genes: sau:SA0895

12. Sephchc Synthase, EC 2.2.1.9
   2-Oxoglutarate + H+ + Isochorismate -> 2-Succinyl-5-enolpyruvyl-6-hydroxy-3-cyclohexene-1-carboxylate + CO2  (cytosol)
   Genes: sau:SA0896

13. 5-Enolpyruvoyl-6-Hydroxy-2-Succinylcyclohex-3-Ene-1-Carboxylate Pyruvate-Lyase [(1R,6R)-6-Hydroxy-2-Succinylcyclohexa-2,4-Diene-1-Carboxylate-Forming], EC 4.2.99.20
   2-Succinyl-5-enolpyruvyl-6-hydroxy-3-cyclohexene-1-carboxylate -> SHCHC + Pyruvate  (cytosol)
   Genes: sau:SA0897

14. (1R,6R)-6-hydroxy-2-succinylcyclohexa-2,4-diene-1-carboxylate hydrolyase (2-succinylbenzoate-forming), EC 4.2.1.113
   SHCHC -> H2O + Succinylbenzoate  (cytosol)
   Genes: sau:SA1614

15. O-Succinylbenzoate:CoA ligase (AMP-forming), EC 6.2.1.26
   Succinylbenzoate + ATP + CoA -> Succinylbenzoyl-CoA + PPi + AMP + H+  (cytosol)
   Genes: sau:SA1615

16. Naphthoate Synthase, EC 4.1.3.36
   H+ + Succinylbenzoyl-CoA <-> H2O + 1,4-Dihydroxy-2-naphthoyl-CoA  (cytosol)
   Genes: sau:SA0898

17. 1,4-dihydroxy-2-naphthoyl-CoA hydrolase, EC 3.1.2.28
   1,4-Dihydroxy-2-naphthoyl-CoA + H2O -> 1-4-Dihydroxy-2-naphthoate + CoA + H+  (cytosol)
   Genes: sdp:NCTC12225_02125

18. rxn04673, EC 2.5.1.-
   Phytyl diphosphate + 1-4-Dihydroxy-2-naphthoate -> Demethylphylloquinone + CO2 + PPi + 2 H+  (cytosol)
   Genes: sau:SA0894

19. rxn04674, EC 2.1.1.163
   Demethylphylloquinone + S-Adenosyl-L-methionine -> Vitamin K1 + S-Adenosyl-homocysteine + H+  (cytosol)
   Genes: sau:SA1303

20. 4-Hydroxybenzoyl-CoA hydrolase, EC 3.1.2.23
   4-Hydroxybenzoyl-CoA + H2O -> 4-Hydroxybenzoate + CoA + H+  (cytosol)
   Genes: ppud:DW66_4438

21. RXN-2562, EC 2.1.1.95
   delta-Tocopherol + S-Adenosyl-L-methionine -> beta-Tocopherol + S-Adenosyl-homocysteine + H+  (cytosol)
   Genes: cyn:Cyan7425_3207

22. S-adenosyl-L-methionine:gamma-tocopherol 5-O-methyltransferase, EC 2.1.1.95
   gamma-Tocopherol + S-Adenosyl-L-methionine -> Vitamin E + S-Adenosyl-homocysteine + H+  (cytosol)
   Genes: cyn:Cyan7425_3207

Genes: mii:BTJ40_11310, swa:A284_10550, bmyo:BG05_2706, pdh:B9T62_06150, tphg:FUT81_09625, sau:SA2469, mdv:C5Q96_00430, sau:SA0679, sau:SA1303, sau:SA0895, sau:SA1615, sau:SA0896, span:AWL63_07680, ppud:DW66_4438, sau:SA0897, sdp:NCTC12225_02125, cyn:Cyan7425_3207, sau:SA1614, sau:SA0898, sau:SA0894